Pyrimidine catabolism in Escherichia coli EC1735
Subsystem of AGORA2 Escherichia coli EC1735, a genome-scale metabolic model of Escherichia coli EC1735, version 2.01. It holds 16 reactions and 18 genes.

1. ATP:2-deoxy-5-hydroxymethylcytidine-5-diphosphate phosphotransferase (2DOHMC5DPT)
   2-Deoxy-5-hydroxymethylcytidine-5-diphosphate + ATP ⇌ 2-Deoxy-5-hydroxymethylcytidine-5-triphosphate + ADP  (cytosol)
   Genes: WP_000963837.1

2. Cytosine Deaminase (CSND), EC 3.5.4.1
   cytosine + H2O + H+ → Ammonium + uracil  (cytosol)
   Genes: BE10_RS22650 or WP_001301830.1

3. Pyrimidine-Nucleoside Phosphorylase (Uracil) (PYNP2r), EC 2.4.2.2, 2.4.2.3
   phosphate + Uridine ⇌ alpha-D-Ribose 1-phosphate + uracil  (cytosol)
   Genes: BE10_RS03020 or WP_000045180.1

4. dCTP aminohydrolase (dUMP-forming) (DCTPAH)
   dCTP + 2 H2O → dUMP + Ammonium + Diphosphate  (cytosol)
   Genes: BE10_RS11420 or WP_000553550.1

5. 5-Nucleotidase (dUMP) (NTD1), EC 3.1.3.5, 3.1.3.89
   dUMP + H2O → Deoxyuridine + phosphate  (cytosol)
   Genes: BE10_RS21945 or BE10_RS08620

6. Dihydropyrimidinase (5, 6-Dihydrouracil) (DHPM1), EC 3.5.2.2
   5,6-dihydrouracil + H2O → N-carbamoyl-beta-alaninate + H+  (cytosol)
   Genes: BE10_RS01360

7. Dihydropyrimidinase (Dihydrothymine) (DHPM2), EC 3.5.2.2
   5,6-dihydrothymine + H2O → 3-Ureidoisobutyrate + H+  (cytosol)
   Genes: BE10_RS01360

8. DUTP Diphosphatase (DUTPDP), EC 3.6.1.-, 3.6.1.23, 3.6.1.9
   dUTP + H2O → dUMP + H+ + Diphosphate  (cytosol)
   Genes: (WP_000976070.1 or BE10_RS04220) or (WP_001301859.1 or BE10_RS07070 or WP_001281927.1)

9. 5-Methylcytosine aminohydrolase (MCSNAH1r), EC 3.5.4.1
   5-Methylcytosine + H2O + H+ → Ammonium + Thymine  (cytosol)
   Genes: WP_001301830.1 or BE10_RS22650

10. Thymidine Phosphorylase (TMDPP), EC 2.4.2.2, 2.4.2.4
   phosphate + Thymidine ⇌ 2-Deoxy-D-ribose 1-phosphate + Thymine  (cytosol)
   Genes: WP_000477811.1 or BE10_RS24545

11. 5-Nucleotidase (UMP) (NTD2), EC 3.1.3.5
   H2O + UMP → phosphate + Uridine  (cytosol)
   Genes: BE10_RS21945

12. 5-Nucleotidase (dCMP) (NTD3), EC 3.1.3.5, 3.1.3.89
   dCMP + H2O → Deoxycytidine + phosphate  (cytosol)
   Genes: BE10_RS21945

13. Deoxycytidine Deaminase (DCYTD), EC 3.5.4.5
   Deoxycytidine + H2O + H+ → Deoxyuridine + Ammonium  (cytosol)
   Genes: (WP_000553550.1 or BE10_RS11420) or BE10_RS21695

14. 5-Nucleotidase (CMP) (NTD4), EC 3.1.3.5, 3.1.3.91
   CMP + H2O → Cytidine + phosphate  (cytosol)
   Genes: BE10_RS21945

15. Cytidine Deaminase (CYTD), EC 3.5.4.5
   Cytidine + H2O + H+ → Ammonium + Uridine  (cytosol)
   Genes: (BE10_RS11420 or WP_000553550.1) or BE10_RS21695

16. 5-Nucleotidase (dTMP) (NTD5), EC 3.1.3.35, 3.1.3.5, 3.1.3.89
   dTMP + H2O → phosphate + Thymidine  (cytosol)
   Genes: BE10_RS21945